SRR22360824_bin.17 (ParkinsonLab/Chicken_microbiome): inulin degradation
Organism: an organism or community that the file does not name
6 reactions and 1 gene.

1. Raffinose fructohydrolase, EC 3.2.1.26
   H2O + Melitose -> D-Fructose + Melibiose  (cytosol)
   Genes: k141_38737_23665_20420

2. Stachyose fructohydrolase, EC 3.2.1.26
   H2O + Stachyose -> D-Fructose + Manninotriose  (cytosol)
   Genes: k141_38737_23665_20420

3. Sucrose 6-phosphate fructohydrolase, EC 3.2.1.26
   H2O + 6-Phosphosucrose -> D-glucose-6-phosphate + D-Fructose  (cytosol)
   Genes: k141_38737_23665_20420

4. sucrose alpha-glucohydrolase, EC 3.2.1.26, 3.2.1.48
   H2O + Sucrose -> ALPHA-D-GLUCOSE + FRUCTOSE  (cytosol)
   Genes: k141_38737_23665_20420

5. R06102, EC 3.2.1.26
   H2O + 6-Phosphosucrose -> FRUCTOSE + 6-O-phosphonato-alpha-D-glucopyranose  (cytosol)
   Genes: k141_38737_23665_20420

6. sucrose alpha-glucohydrolase, EC 3.2.1.26
   H2O + Sucrose -> D-Fructose + ALPHA-D-GLUCOSE  (cytosol)
   Genes: k141_38737_23665_20420